Lactobacillus reuteri strain TMW1.112 (Tjmoutinho/Lactobacillus): Fructose and mannose metabolism
Organism: Limosilactobacillus reuteri
7 reactions and 7 genes.
The model file names no subsystems; reactions are grouped by the subsystem or pathway that their identifiers have in BiGG, VMH, KEGG or MetaCyc, so a group may be only a fragment of its pathway.

1. D-Glucitol:NAD+ 2-oxidoreductase (rxn00634_c), EC 1.1.1.124, 1.1.1.138, 1.1.1.14
   NAD + Sorbitol <-> NADH + H+ + D-Fructose  (cytosol)
   Genes: 1598__SBML_DOT\SBML_DOT__peg_._1878

2. ATP:D-fructose 1-phosphotransferase (rxn00627_c), EC 2.7.1.3
   ATP + D-Fructose <-> ADP + H+ + D-fructose-1-phosphate  (cytosol)
   Genes: 1598__SBML_DOT\SBML_DOT__peg_._1685

3. ATP:D-fructose-1-phosphate 6-phosphotransferase (rxn01492_c), EC 2.7.1.56
   ATP + D-fructose-1-phosphate <-> ADP + H+ + D-fructose-1,6-bisphosphate  (cytosol)
   Genes: 1598__SBML_DOT\SBML_DOT__peg_._1781

4. D-Fructose 1-phosphate D-glyceraldehyde-3-phosphate-lyase (rxn01870_c), EC 4.1.2.13
   D-fructose-1-phosphate <-> Glycerone-phosphate + D-Glyceraldehyde  (cytosol)
   Genes: 1598__SBML_DOT\SBML_DOT__peg_._167

5. L-Rhamnulose-1-phosphate lactaldehyde-lyase (rxn01621_c), EC 4.1.2.19
   L-Rhamnulose 1-phosphate <-> Glycerone-phosphate + L-Lactaldehyde  (cytosol)
   Genes: 1598__SBML_DOT\SBML_DOT__peg_._1750

6. ATP:D-glyceraldehyde 3-phosphotransferase (rxn00780_c), EC 2.7.1.28
   ATP + D-Glyceraldehyde <-> ADP + H+ + Glyceraldehyde3-phosphate  (cytosol)
   Genes: 1598__SBML_DOT\SBML_DOT__peg_._839

7. D-Mannose 6-phosphate 1,6-phosphomutase (rxn01329_c), EC 5.4.2.8
   D-mannose-6-phosphate <-> D-Mannose1-phosphate  (cytosol)
   Genes: 1598__SBML_DOT\SBML_DOT__peg_._353